Pathway: Metabolic pathways - Scyliorhinus torazame (cloudy catshark) (part 3 of 3)
KEGG pathway stoz01100
Organism: Scyliorhinus torazame (cloudy catshark) (Eukaryotes > Animals > other Vertebrates > Cartilaginous fishes)
Derived from the reference map by orthology, which does not show that the pathway is active here.
Only part of this genome's gene assignments is listed here.

Further reactions
  Hydroxyproline <=> L-1-Pyrroline-3-hydroxy-5-carboxylate. Hydroxyproline + NADP+ <=> L-1-Pyrroline-3-hydroxy-5-carboxylate + NADPH + H+ (R03293, EC 1.5.1.2). Catalysed by pyrroline-5-carboxylate reductase: 140395633.
  alpha-D-Ribose 1-phosphate <=> D-Ribose 5-phosphate (R01057, EC 5.4.2.2). Catalysed by phosphoglucomutase: pgm1.
  UMP <=> Uridine. UTP + Uridine <=> UDP + UMP (R00967). Catalysed by uridine kinase: 140410645.
  UMP <=> Uridine. GTP + Uridine <=> GDP + UMP (R00968, EC 2.7.1.48). Catalysed by uridine kinase: 140410645.
  UMP <=> Uridine. ITP + Uridine <=> IDP + UMP (R00970). Catalysed by uridine kinase: 140410645.
  UMP <=> Uridine. dGTP + Uridine <=> dGDP + UMP (R01880). Catalysed by uridine kinase: 140410645.
  UMP <=> Uridine. dTTP + Uridine <=> dTDP + UMP (R02097). Catalysed by uridine kinase: 140410645.
  UMP <=> Uridine. dCTP + Uridine <=> dCDP + UMP (R02327). Catalysed by uridine kinase: 140410645.
  UMP <=> Uridine. dUTP + Uridine <=> dUDP + UMP (R02332). Catalysed by uridine kinase: 140410645.
  1-Phosphatidyl-D-myo-inositol <=> Inositol 1-phosphate. 1-Phosphatidyl-D-myo-inositol + H2O <=> Inositol 1-phosphate + 1,2-Diacyl-sn-glycerol (R03332, EC 3.1.4.11). Catalysed by phosphatidylinositol phospholipase C, gamma-1: 140385753, plcg1; phosphatidylinositol phospholipase C, beta: plcb1, 140421442.
  Inositol 1-phosphate <=> myo-Inositol. Inositol 1-phosphate + H2O <=> myo-Inositol + Orthophosphate (R01185, EC 3.1.3.25). Catalysed by myo-inositol-1(or 4)-monophosphatase: 140385605.
  1-Phosphatidyl-D-myo-inositol <=> 1-Phosphatidyl-1D-myo-inositol 3-phosphate. ATP + 1-Phosphatidyl-D-myo-inositol <=> ADP + 1-Phosphatidyl-1D-myo-inositol 3-phosphate (R03362, EC 2.7.1.137). Catalysed by phosphatidylinositol 3-kinase: pik3c3 (140409071).
  1-Phosphatidyl-D-myo-inositol <=> 1-Phosphatidyl-1D-myo-inositol 3-phosphate. 1-Phosphatidyl-1D-myo-inositol 3-phosphate + H2O <=> 1-Phosphatidyl-D-myo-inositol + Orthophosphate (R03363, EC 3.1.3.67). Catalysed by phosphatidylinositol-3,4,5-trisphosphate 3-phosphatase and dual-specificity protein phosphatase PTEN: ptenb (140393022).
  1-Phosphatidyl-D-myo-inositol <=> 1-Phosphatidyl-1D-myo-inositol 4-phosphate. 1-Phosphatidyl-1D-myo-inositol 4-phosphate + H2O <=> 1-Phosphatidyl-D-myo-inositol + Orthophosphate (R11680, EC 3.1.3.-). Catalysed by phosphatidylinositol 4-phosphatase: sacm1lb (140425600).
  1-Phosphatidyl-1D-myo-inositol 3,4-bisphosphate <=> 1-Phosphatidyl-1D-myo-inositol 3-phosphate. 1-Phosphatidyl-1D-myo-inositol 3,4-bisphosphate + H2O <=> 1-Phosphatidyl-1D-myo-inositol 3-phosphate + Orthophosphate (R07299, EC 3.1.3.66). Catalysed by inositol polyphosphate-4-phosphatase: 140392026.
  alpha,alpha-Trehalose <=> D-Glucose. alpha,alpha-Trehalose + H2O <=> 2 D-Glucose (R00010, EC 3.2.1.28). Catalysed by alpha,alpha-trehalase: treh (140398112).
  D-Glucuronolactone <=> D-Glucarate. D-Glucuronolactone + NAD+ + 2 H2O <=> D-Glucarate + NADH + H+ (R02957, EC 1.2.1.3). Catalysed by aldehyde dehydrogenase (NAD+): aldh16a1; aldehyde dehydrogenase family 7 member A1: aldh7a1.
  (GlcNAc)3 (Man)3 (Asn)1 <=> (GlcNAc)3 (LFuc)1 (Man)3 (Asn)1. GDP-L-fucose + G00014 <=> GDP + G10770 (R09319, EC 2.4.1.68). Catalysed by glycoprotein 6-alpha-L-fucosyltransferase: 140396632.
  Indole-3-acetaldehyde <=> Indole-3-acetate. Indole-3-acetaldehyde + NAD+ + H2O <=> Indole-3-acetate + NADH + H+ (R02678, EC 1.2.1.3). Catalysed by aldehyde dehydrogenase (NAD+): aldh16a1; aldehyde dehydrogenase family 7 member A1: aldh7a1.
  1-Methylnicotinamide <=> N1-Methyl-4-pyridone-5-carboxamide. 1-Methylnicotinamide + Oxygen + H2O <=> N1-Methyl-4-pyridone-5-carboxamide + Hydrogen peroxide + H+ (R04085, EC 1.2.3.1). Catalysed by aldehyde oxidase: 140395531.
  1-Methylnicotinamide <=> N1-Methyl-2-pyridone-5-carboxamide. 1-Methylnicotinamide + Oxygen + H2O <=> N1-Methyl-2-pyridone-5-carboxamide + Hydrogen peroxide + H+ (R08408, EC 1.2.3.1). Catalysed by aldehyde oxidase: 140395531.
  NAD+ <=> Nicotinamide. NAD+ + Histone N6-acetyl-L-lysine + H2O <=> Nicotinamide + Histone-L-lysine + O-Acetyl-ADP-ribose + H+ (R10633, EC 2.3.1.286). Catalysed by NAD-dependent protein deacetylase sirtuin 5: sirt5 (140425381).
  NAD+ <=> Nicotinamide. NAD+ + Protein N6-acetyl-L-lysine + H2O <=> Nicotinamide + Protein lysine + O-Acetyl-ADP-ribose + H+ (R10634, EC 2.3.1.286). Catalysed by NAD-dependent protein deacetylase sirtuin 5: sirt5.
  dGDP <=> dGTP. dGTP + Pyruvate <=> dGDP + Phosphoenolpyruvate (R01858, EC 2.7.1.40). Catalysed by pyruvate kinase: 140404400.
  L-Arginine <=> N(omega)-Hydroxyarginine. L-Arginine + Oxygen + NADPH + H+ <=> N(omega)-Hydroxyarginine + NADP+ + H2O (R00558, EC 1.14.13.39). Catalysed by nitric-oxide synthase, brain: nos1 (140408939).
  N(omega)-Hydroxyarginine <=> Nitric oxide. NADPH + 2 N(omega)-Hydroxyarginine + 2 Oxygen + H+ <=> NADP+ + 2 Nitric oxide + 2 L-Citrulline + 2 H2O (R00111, EC 1.14.13.39). Catalysed by nitric-oxide synthase, brain: nos1.
  L-Citrulline <=> L-Arginine. 2 L-Arginine + 4 Oxygen + 3 NADPH + 3 H+ <=> 2 Nitric oxide + 2 L-Citrulline + 3 NADP+ + 4 H2O (R00557, EC 1.14.13.39). Catalysed by nitric-oxide synthase, brain: nos1.
  (GalNAc)1 (GlcNAc)1 (Ser/Thr)1 <=> (Gal)1 (GalNAc)1 (GlcNAc)1 (Ser/Thr)1. UDP-D-galactose + G00031 <=> UDP + G00032 (R07628, EC 2.4.1.-). Catalysed by beta-1,4-galactosyltransferase 5: 140428369.
  HCO3- <=> CO2. HCO3- + H+ <=> CO2 + H2O (R10092, EC 4.2.1.1). Catalysed by carbonic anhydrase: ca8 (140385498).
  Tetrahydrobiopterin <=> Dihydrobiopterin. Dihydrobiopterin + NADH + H+ <=> Tetrahydrobiopterin + NAD+ (R01793, EC 1.5.1.34). Catalysed by dihydropteridine reductase: 140408771.
  Tetrahydrobiopterin <=> Dihydrobiopterin. Dihydrobiopterin + NADPH + H+ <=> Tetrahydrobiopterin + NADP+ (R01794, EC 1.5.1.34). Catalysed by dihydropteridine reductase: 140408771.
  4a-Hydroxytetrahydrobiopterin <=> Dihydrobiopterin. 4a-Hydroxytetrahydrobiopterin <=> Dihydrobiopterin + H2O (R04734, EC 4.2.1.96). Catalysed by 4a-hydroxytetrahydrobiopterin dehydratase: pcbd1 (140403496).
  Tetrahydrobiopterin <=> 4a-Hydroxytetrahydrobiopterin. L-Tryptophan + Tetrahydrobiopterin + Oxygen <=> 5-Hydroxy-L-tryptophan + 4a-Hydroxytetrahydrobiopterin (R07213, EC 1.14.16.4). Catalysed by tryptophan 5-monooxygenase: tph1a.
  Sphinganine <=> Dihydroceramide. Dihydroceramide + H2O <=> Fatty acid + Sphinganine (R06518, EC 3.5.1.23). Catalysed by dihydroceramidase: acer3 (140392104).
  Sphinganine <=> Sphinganine 1-phosphate. Sphinganine 1-phosphate + H2O <=> Sphinganine + Orthophosphate (R06520, EC 3.1.3.4). Catalysed by phospholipid phosphatase: plpp3.
  N-Acylsphingosine <=> Sphingosine. Acyl-CoA + Sphingosine <=> CoA + N-Acylsphingosine (R01496, EC 2.3.1.291). Catalysed by sphingoid base N-palmitoyltransferase: cers6.
  Sphingosine <=> Sphingosine 1-phosphate. Sphingosine 1-phosphate + H2O <=> Sphingosine + Orthophosphate (R06521, EC 3.1.3.4). Catalysed by phospholipid phosphatase: plpp3.
  Galactosylceramide <=> Sulfatide. Sulfatide + H2O <=> Galactosylceramide + Sulfate (R04856, EC 3.1.6.8). Catalysed by arylsulfatase A: arsa (140387909).
  N-Acylsphingosine <=> Ceramide 1-phosphate. Ceramide 1-phosphate + H2O <=> N-Acylsphingosine + Orthophosphate (R06522, EC 3.1.3.4). Catalysed by phospholipid phosphatase: plpp3.
  S-(Hydroxymethyl)glutathione <=> S-Formylglutathione. S-(Hydroxymethyl)glutathione + NAD+ <=> S-Formylglutathione + NADH + H+ (R06983, EC 1.1.1.284). Catalysed by S-(hydroxymethyl)glutathione dehydrogenase / alcohol dehydrogenase: 140408293.
  5-Oxoproline <=> L-Glutamate. ATP + 5-Oxoproline + 2 H2O <=> ADP + Orthophosphate + L-Glutamate (R00251, EC 3.5.2.9). Catalysed by 5-oxoprolinase (ATP-hydrolysing): oplah (140425670).
  Propanoate <=> Propanoyl-CoA. ATP + Propanoate + CoA <=> AMP + Diphosphate + Propanoyl-CoA (R00925, EC 6.2.1.1). Catalysed by acetyl-CoA synthetase: acss2.
  D-Tagatose 6-phosphate <=> D-Tagatose 1,6-bisphosphate. D-Tagatose 6-phosphate + ATP <=> D-Tagatose 1,6-bisphosphate + ADP (R03236, EC 2.7.1.11). Catalysed by 6-phosphofructokinase 1: 140424825.
  D-Tagatose 6-phosphate <=> D-Tagatose 1,6-bisphosphate. CTP + D-Tagatose 6-phosphate <=> CDP + D-Tagatose 1,6-bisphosphate (R03237, EC 2.7.1.11). Catalysed by 6-phosphofructokinase 1: 140424825.
  D-Tagatose 6-phosphate <=> D-Tagatose 1,6-bisphosphate. UTP + D-Tagatose 6-phosphate <=> UDP + D-Tagatose 1,6-bisphosphate (R03238, EC 2.7.1.11). Catalysed by 6-phosphofructokinase 1: 140424825.
  D-Tagatose 6-phosphate <=> D-Tagatose 1,6-bisphosphate. ITP + D-Tagatose 6-phosphate <=> IDP + D-Tagatose 1,6-bisphosphate (R03239, EC 2.7.1.11). Catalysed by 6-phosphofructokinase 1: 140424825.
  myo-Inositol 4-phosphate <=> myo-Inositol. myo-Inositol 4-phosphate + H2O <=> myo-Inositol + Orthophosphate (R01186, EC 3.1.3.25). Catalysed by myo-inositol-1(or 4)-monophosphatase: 140385605.
  1D-myo-Inositol 1,3,4,5-tetrakisphosphate <=> 1D-myo-Inositol 1,3,4-trisphosphate. ATP + 1D-myo-Inositol 1,3,4-trisphosphate <=> ADP + 1D-myo-Inositol 1,3,4,5-tetrakisphosphate (R03428, EC 2.7.1.159). Catalysed by inositol-1,3,4-trisphosphate 5/6-kinase / inositol-tetrakisphosphate 1-kinase: itpk1a.
  4-Aminobutyraldehyde <=> 4-Aminobutanoate. 4-Aminobutyraldehyde + NADP+ + H2O <=> 4-Aminobutanoate + NADPH + H+ (R01986, EC 1.2.1.3). Catalysed by aldehyde dehydrogenase (NAD+): aldh16a1; aldehyde dehydrogenase family 7 member A1: aldh7a1.
  4-Aminobutyraldehyde <=> 4-Aminobutanoate. 4-Aminobutyraldehyde + NAD+ + H2O <=> 4-Aminobutanoate + NADH + H+ (R02549, EC 1.2.1.3). Catalysed by aldehyde dehydrogenase (NAD+): aldh16a1; aldehyde dehydrogenase family 7 member A1: aldh7a1.
  3,4-Dihydroxymandelaldehyde <=> 3,4-Dihydroxyphenylethyleneglycol. 3,4-Dihydroxyphenylethyleneglycol + NAD+ <=> 3,4-Dihydroxymandelaldehyde + NADH + H+ (R04880, EC 1.1.1.1). Catalysed by S-(hydroxymethyl)glutathione dehydrogenase / alcohol dehydrogenase: 140408293.
  sn-Glycerol 3-phosphate <=> Glycerone phosphate. sn-Glycerol 3-phosphate + NAD+ <=> Glycerone phosphate + NADH + H+ (R00842, EC 1.1.1.8). Catalysed by glycerol-3-phosphate dehydrogenase (NAD+): gpd1c (140424969).
  1-Organyl-2-lyso-sn-glycero-3-phosphocholine <=> 1-Radyl-2-acyl-sn-glycero-3-phosphocholine. 1-Radyl-2-acyl-sn-glycero-3-phosphocholine + H2O <=> 1-Organyl-2-lyso-sn-glycero-3-phosphocholine + Carboxylate (R07387, EC 3.1.1.4). Catalysed by secretory phospholipase A2: pla2g12b, 140410392, 140410407; phospholipase B1, membrane-associated: 140407920.
  2-Acetyl-1-alkyl-sn-glycero-3-phosphocholine <=> 1-Organyl-2-lyso-sn-glycero-3-phosphocholine. 2-Acetyl-1-alkyl-sn-glycero-3-phosphocholine + H2O <=> 1-Organyl-2-lyso-sn-glycero-3-phosphocholine + Acetate (R04452, EC 3.1.1.47). Catalysed by platelet-activating factor acetylhydrolase IB subunit alpha: 140386904; platelet-activating factor acetylhydrolase IB subunit beta/gamma: 140398188.
  1,2-Diacyl-sn-glycerol <=> Phosphatidate. ATP + 1,2-Diacyl-sn-glycerol <=> ADP + Phosphatidate (R02240, EC 2.7.1.107). Catalysed by diacylglycerol kinase (ATP): 140389979, dgkg (140393286), dgkb (140425166), dgkh (140428196).
  Phytic acid <=> 1-Diphosinositol pentakisphosphate. ATP + Phytic acid <=> ADP + 1-Diphosinositol pentakisphosphate (R05799, EC 2.7.4.24). Catalysed by inositol-hexakisphosphate/diphosphoinositol-pentakisphosphate 1-kinase: 140429425.
  1-Diphosinositol pentakisphosphate <=> 1D-myo-Inositol 1,5-bis(diphosphate) 2,3,4,6-tetrakisphosphate. ATP + 1-Diphosinositol pentakisphosphate <=> ADP + 1D-myo-Inositol 1,5-bis(diphosphate) 2,3,4,6-tetrakisphosphate (R10548, EC 2.7.4.21). Catalysed by inositol-hexakisphosphate 5-kinase: ip6k2b (140388584).
  Phytic acid <=> 5-PP-InsP5. ATP + Phytic acid <=> ADP + 5-PP-InsP5 (R09087, EC 2.7.4.21). Catalysed by inositol-hexakisphosphate 5-kinase: ip6k2b.
  5-PP-InsP5 <=> 1D-myo-Inositol 1,5-bis(diphosphate) 2,3,4,6-tetrakisphosphate. ATP + 5-PP-InsP5 <=> ADP + 1D-myo-Inositol 1,5-bis(diphosphate) 2,3,4,6-tetrakisphosphate (R08964, EC 2.7.4.24). Catalysed by inositol-hexakisphosphate/diphosphoinositol-pentakisphosphate 1-kinase: 140429425.
  D-Glucose 6-phosphate <=> D-Glucose. ATP + D-Glucose <=> ADP + D-Glucose 6-phosphate (R00299, EC 2.7.1.1). Catalysed by hexokinase: hk1.
  D-Glucose 6-phosphate <=> 1D-myo-Inositol 3-phosphate (R07324, EC 5.5.1.4). Catalysed by myo-inositol-1-phosphate synthase: 140395041.
  Lactosylceramide <=> Lactosylceramide sulfate. Lactosylceramide sulfate + H2O <=> Lactosylceramide + Sulfate (R12961, EC 3.1.6.8). Catalysed by arylsulfatase A: arsa.
  Glutathione <=> 5-Oxoproline + Cys-Gly. Glutathione <=> Cys-Gly + 5-Oxoproline (R11861, EC 4.3.2.7). Catalysed by glutathione-specific gamma-glutamylcyclotransferase: chac2 (140424548).
  Glutathione disulfide <=> Glutathione. Hydrogen peroxide + 2 Glutathione <=> Glutathione disulfide + 2 H2O (R00274, EC 1.11.1.9). Catalysed by glutathione peroxidase: gpx2 (140396773).
  Dolichyl diphosphate <=> Dolichyl phosphate. Dolichyl diphosphate + H2O <=> Dolichyl phosphate + Orthophosphate (R01004, EC 3.6.1.43). Catalysed by dolichyldiphosphatase: dolpp1 (140399331).
  P1,P3-Bis(5'-adenosyl) triphosphate <=> ADP. P1,P3-Bis(5'-adenosyl) triphosphate + H2O <=> ADP + AMP (R00187, EC 3.6.1.29). Catalysed by bis(5'-adenosyl)-triphosphatase: 140388348.
  Ethanol <=> Acetaldehyde. Ethanol + NAD+ <=> Acetaldehyde + NADH + H+ (R00754, EC 1.1.1.1). Catalysed by S-(hydroxymethyl)glutathione dehydrogenase / alcohol dehydrogenase: 140408293.
  ADP-ribose <=> D-Ribose 5-phosphate. ADP-ribose + H2O <=> AMP + D-Ribose 5-phosphate (R01054, EC 3.6.1.13). Catalysed by ADP-ribose diphosphatase / 8-oxo-dGDP phosphatase / ADP-D-ribose pyrophosphorylase: nudt5 (140387827).
  Pyridoxal <=> 4-Pyridoxate. Pyridoxal + Oxygen + H2O <=> 4-Pyridoxate + Hydrogen peroxide (R01709, EC 1.2.3.1). Catalysed by aldehyde oxidase: 140395531.
  D-Glucosamine <=> D-Glucosamine 6-phosphate. ATP + D-Glucosamine <=> ADP + D-Glucosamine 6-phosphate (R01961, EC 2.7.1.1). Catalysed by hexokinase: hk1.
  Imidazole-4-acetaldehyde <=> Imidazole-4-acetate. Imidazole-4-acetaldehyde + NAD+ + H2O <=> Imidazole-4-acetate + NADH + H+ (R04065, EC 1.2.1.3). Catalysed by aldehyde dehydrogenase (NAD+): aldh16a1; aldehyde dehydrogenase family 7 member A1: aldh7a1.
  Prostaglandin H2 <=> Prostaglandin G2. Prostaglandin H2 + Acceptor + H2O <=> Prostaglandin G2 + Reduced acceptor (R00073, EC 1.14.99.1). Catalysed by prostaglandin-endoperoxide synthase 2: 140426431.
  Prostaglandin G2 <=> Arachidonate. Arachidonate + 2 Oxygen <=> Prostaglandin G2 (R01590, EC 1.14.99.1). Catalysed by prostaglandin-endoperoxide synthase 2: 140426431.
  Arachidonate <=> Phosphatidylcholine. Phosphatidylcholine + H2O <=> 1-Acyl-sn-glycero-3-phosphocholine + Arachidonate (R01317, EC 3.1.1.4). Catalysed by secretory phospholipase A2: pla2g12b, 140410392, 140410407; phospholipase B1, membrane-associated: 140407920.
  Nicotinamide D-ribonucleotide <=> NAD+. ATP + Nicotinamide D-ribonucleotide <=> Diphosphate + NAD+ (R00137, EC 2.7.7.1, 2.7.7.18). Catalysed by nicotinamide mononucleotide adenylyltransferase: nmnat2.
  Nicotinamide D-ribonucleotide <=> Nicotinamide. Nicotinamide D-ribonucleotide + Diphosphate <=> Nicotinamide + 5-Phospho-alpha-D-ribose 1-diphosphate (R01271, EC 2.4.2.12). Catalysed by nicotinamide phosphoribosyltransferase: nampt1 (140396169).
  (R)-Lactaldehyde <=> Methylglyoxal. (R)-Lactaldehyde + NAD+ <=> Methylglyoxal + NADH + H+ (R02527, EC 1.1.1.79). Catalysed by glyoxylate/hydroxypyruvate reductase: 140429689.
  (R)-S-Lactoylglutathione <=> Methylglyoxal. (R)-S-Lactoylglutathione <=> Glutathione + Methylglyoxal (R02530, EC 4.4.1.5). Catalysed by lactoylglutathione lyase: glo1 (140411178).
  N-Trimethyl-2-aminoethylphosphonate <=> CMP-N-trimethyl-2-aminoethylphosphonate. CTP + N-Trimethyl-2-aminoethylphosphonate <=> Diphosphate + CMP-N-trimethyl-2-aminoethylphosphonate (R02590, EC 2.7.7.15). Catalysed by choline-phosphate cytidylyltransferase: 140389525, pcyt1ba.
  beta-D-Fructose 2,6-bisphosphate <=> beta-D-Fructose 6-phosphate. beta-D-Fructose 2,6-bisphosphate + H2O <=> beta-D-Fructose 6-phosphate + Orthophosphate (R02731, EC 3.1.3.46). Catalysed by 6-phosphofructo-2-kinase / fructose-2,6-biphosphatase 3: pfkfb3 (140387835).
  3-Mercaptolactate <=> Mercaptopyruvate. 3-Mercaptolactate + NAD+ <=> Mercaptopyruvate + NADH + H+ (R03104, EC 1.1.1.27). Catalysed by L-lactate dehydrogenase: 140388114.
  4-Trimethylammoniobutanal <=> 4-Trimethylammoniobutanoate. 4-Trimethylammoniobutanal + NAD+ + H2O <=> 4-Trimethylammoniobutanoate + NADH + H+ (R03283, EC 1.2.1.3). Catalysed by aldehyde dehydrogenase (NAD+): aldh16a1; aldehyde dehydrogenase family 7 member A1: aldh7a1.
  1-(1-Alkenyl)-sn-glycero-3-phosphoethanolamine <=> sn-Glycero-3-phosphoethanolamine. 1-(1-Alkenyl)-sn-glycero-3-phosphoethanolamine + H2O <=> Aldehyde + sn-Glycero-3-phosphoethanolamine (R03415, EC 3.3.2.2). Catalysed by alkenylglycerophosphocholine hydrolase: tmem86a (140384556).
  1D-myo-Inositol 3,4,5,6-tetrakisphosphate <=> 1D-myo-Inositol 1,3,4,5,6-pentakisphosphate. ATP + 1D-myo-Inositol 3,4,5,6-tetrakisphosphate <=> ADP + 1D-myo-Inositol 1,3,4,5,6-pentakisphosphate (R03479, EC 2.7.1.134). Catalysed by inositol-1,3,4-trisphosphate 5/6-kinase / inositol-tetrakisphosphate 1-kinase: itpk1a.
  Carbamate <=> Carbamoyl phosphate. ATP + Carbamate <=> ADP + Carbamoyl phosphate (R01395, EC 6.3.5.5). Catalysed by carbamoyl-phosphate synthase / aspartate carbamoyltransferase / dihydroorotase: cad.
  Hydrogen selenide <=> Selenophosphoric acid. ATP + Hydrogen selenide + H2O <=> AMP + Selenophosphoric acid + Orthophosphate (R03595, EC 2.7.9.3). Catalysed by selenide, water dikinase: sephs1 (140387819).
  Selenophosphoric acid <=> L-Selenocysteinyl-tRNA(Sec). O-Phosphoseryl-tRNA(Sec) + Selenophosphoric acid + H2O <=> L-Selenocysteinyl-tRNA(Sec) + 2 Orthophosphate (R08224, EC 2.9.1.2). Catalysed by O-phospho-L-seryl-tRNASec:L-selenocysteinyl-tRNA synthase: sepsecs (140408796).
  Linoleate <=> Phosphatidylcholine. Phosphatidylcholine + H2O <=> 1-Acyl-sn-glycero-3-phosphocholine + Linoleate (R07064, EC 3.1.1.4). Catalysed by secretory phospholipase A2: pla2g12b, 140410392, 140410407; phospholipase B1, membrane-associated: 140407920.
  Glutaminyl-tRNA <=> L-Glutamine. ATP + L-Glutamine + tRNA(Gln) <=> AMP + Diphosphate + Glutaminyl-tRNA (R03652, EC 6.1.1.18). Catalysed by glutaminyl-tRNA synthetase: qars1 (140388650).
  Tryparedoxin <=> Tryparedoxin disulfide. 2'-Deoxyribonucleoside diphosphate + Tryparedoxin disulfide + H2O <=> Ribonucleoside diphosphate + Tryparedoxin (R08363, EC 1.17.4.1). Catalysed by ribonucleoside-diphosphate reductase subunit M1: rrm1; ribonucleoside-diphosphate reductase subunit M2: rrm2, rrm2l.
  Protein lysine <=> Protein N6-methyl-L-lysine. Protein lysine + S-Adenosyl-L-methionine <=> Protein N6-methyl-L-lysine + S-Adenosyl-L-homocysteine (R03875, EC 2.1.1.356). Catalysed by [histone H3]-lysine27 N-trimethyltransferase EZH2: ezh2 (140425034).
  Protein N6-methyl-L-lysine <=> Protein N6,N6-dimethyl-L-lysine. S-Adenosyl-L-methionine + Protein N6-methyl-L-lysine <=> S-Adenosyl-L-homocysteine + Protein N6,N6-dimethyl-L-lysine (R04866, EC 2.1.1.356). Catalysed by [histone H3]-lysine27 N-trimethyltransferase EZH2: ezh2.
  Protein N6,N6-dimethyl-L-lysine <=> Protein N6,N6,N6-trimethyl-L-lysine. S-Adenosyl-L-methionine + Protein N6,N6-dimethyl-L-lysine <=> S-Adenosyl-L-homocysteine + Protein N6,N6,N6-trimethyl-L-lysine (R04867, EC 2.1.1.356). Catalysed by [histone H3]-lysine27 N-trimethyltransferase EZH2: ezh2.
  2-Acyl-1-alkyl-sn-glycero-3-phosphate <=> 1-Alkyl-2-acylglycerol. 2-Acyl-1-alkyl-sn-glycero-3-phosphate + H2O <=> 1-Alkyl-2-acylglycerol + Orthophosphate (R04162, EC 3.1.3.4). Catalysed by phospholipid phosphatase: plpp3.
  2-Methylbut-2-enoyl-CoA <=> (S)-2-Methylbutanoyl-CoA. (S)-2-Methylbutanoyl-CoA + Acceptor <=> 2-Methylbut-2-enoyl-CoA + Reduced acceptor (R03172, EC 1.3.8.1, 1.3.8.7). Catalysed by butyryl-CoA dehydrogenase: acads; acyl-CoA dehydrogenase: acadm.
  2-Aminoethylphosphonate <=> CMP-2-aminoethylphosphonate. CTP + 2-Aminoethylphosphonate <=> Diphosphate + CMP-2-aminoethylphosphonate (R04247, EC 2.7.7.14). Catalysed by ethanolamine-phosphate cytidylyltransferase: pcyt2.
  Phosphatidylinositol-3,4,5-trisphosphate <=> 1-Phosphatidyl-D-myo-inositol 4,5-bisphosphate. Phosphatidylinositol-3,4,5-trisphosphate + H2O <=> 1-Phosphatidyl-D-myo-inositol 4,5-bisphosphate + Orthophosphate (R04513, EC 3.1.3.67). Catalysed by phosphatidylinositol-3,4,5-trisphosphate 3-phosphatase and dual-specificity protein phosphatase PTEN: ptenb.
  Phosphatidylinositol-3,4,5-trisphosphate <=> 1-Phosphatidyl-D-myo-inositol 4,5-bisphosphate. ATP + 1-Phosphatidyl-D-myo-inositol 4,5-bisphosphate <=> ADP + Phosphatidylinositol-3,4,5-trisphosphate (R04545, EC 2.7.1.153). Catalysed by phosphatidylinositol-4,5-bisphosphate 3-kinase catalytic subunit alpha/beta/delta: pik3cb (140389913).
  5-Hydroxyindoleacetaldehyde <=> 5-Hydroxyindoleacetate. 5-Hydroxyindoleacetaldehyde + NAD+ + H2O <=> 5-Hydroxyindoleacetate + H+ + NADH (R04903, EC 1.2.1.3). Catalysed by aldehyde dehydrogenase (NAD+): aldh16a1; aldehyde dehydrogenase family 7 member A1: aldh7a1.
  5-Hydroxyindoleacetaldehyde <=> 5-Hydroxyindoleacetate. 5-Hydroxyindoleacetaldehyde + Oxygen + H2O <=> 5-Hydroxyindoleacetate + Hydrogen peroxide (R04904, EC 1.2.3.1). Catalysed by aldehyde oxidase: 140395531.
  trans-3-Chloroacrylic acid <=> trans-3-Chloroallyl aldehyde. trans-3-Chloroallyl aldehyde + H2O <=> trans-3-Chloroacrylic acid + 2 H+ (R05237, EC 1.2.1.3). Catalysed by aldehyde dehydrogenase (NAD+): aldh16a1.
  trans-3-Chloroallyl aldehyde <=> trans-3-Chloro-2-propene-1-ol. trans-3-Chloro-2-propene-1-ol + NAD+ <=> trans-3-Chloroallyl aldehyde + NADH + H+ (R05233, EC 1.1.1.1). Catalysed by S-(hydroxymethyl)glutathione dehydrogenase / alcohol dehydrogenase: 140408293.
  cis-3-Chloroacrylic acid <=> cis-3-Chloroallyl aldehyde. cis-3-Chloroallyl aldehyde + H2O <=> cis-3-Chloroacrylic acid + 2 H+ (R05238, EC 1.2.1.3). Catalysed by aldehyde dehydrogenase (NAD+): aldh16a1.
  cis-3-Chloroallyl aldehyde <=> cis-3-Chloro-2-propene-1-ol. cis-3-Chloro-2-propene-1-ol + NAD+ <=> cis-3-Chloroallyl aldehyde + NADH + H+ (R05234, EC 1.1.1.1). Catalysed by S-(hydroxymethyl)glutathione dehydrogenase / alcohol dehydrogenase: 140408293.
  Chloroacetic acid <=> Chloroacetaldehyde. Chloroacetaldehyde + NAD+ + H2O <=> Chloroacetic acid + NADH + H+ (R05286, EC 1.2.1.3). Catalysed by aldehyde dehydrogenase (NAD+): aldh16a1.
  1-(1-Alkenyl)-sn-glycero-3-phosphoethanolamine <=> O-1-Alk-1-enyl-2-acyl-sn-glycero-3-phosphoethanolamine. O-1-Alk-1-enyl-2-acyl-sn-glycero-3-phosphoethanolamine + H2O <=> 1-(1-Alkenyl)-sn-glycero-3-phosphoethanolamine + Carboxylate (R07379, EC 3.1.1.4). Catalysed by secretory phospholipase A2: pla2g12b, 140410392, 140410407; phospholipase B1, membrane-associated: 140407920.
  9-cis-Retinal <=> 9-cis-Retinoic acid. 9-cis-Retinal + Oxygen + H2O <=> 9-cis-Retinoic acid + Hydrogen peroxide (R08384, EC 1.2.3.1). Catalysed by aldehyde oxidase: 140395531.
  9-cis-Retinal <=> 9-cis-Retinoic acid. 9-cis-Retinal + NAD+ + H2O <=> 9-cis-Retinoic acid + NADH + H+ (R08385, EC 1.2.1.36). Catalysed by retinal dehydrogenase: aldh1a3, aldh1a2, 140429503.
  Links Long-chain acyl-CoA and CoA. Long-chain acyl-CoA + H2O <=> Long-chain fatty acid + CoA (R09450, EC 3.1.2.2). Catalysed by acyl-coenzyme A thioesterase 7: acot7.
  Very-long-chain (3R)-3-hydroxyacyl-CoA <=> Very-long-chain trans-2,3-dehydroacyl-CoA. Very-long-chain (3R)-3-hydroxyacyl-CoA <=> Very-long-chain trans-2,3-dehydroacyl-CoA + H2O (R10827, EC 4.2.1.134). Catalysed by very-long-chain (3R)-3-hydroxyacyl-CoA dehydratase: hacd2 (140386926), hacd1 (140424920).
  1-Phosphatidyl-1D-myo-inositol 3,5-bisphosphate <=> 1-Phosphatidyl-1D-myo-inositol 5-phosphate. 1-Phosphatidyl-1D-myo-inositol 3,5-bisphosphate + H2O <=> 1-Phosphatidyl-1D-myo-inositol 5-phosphate + Orthophosphate (R10928, EC 3.1.3.95). Catalysed by myotubularin-related protein 1/2: mtmr2 (140391668), 140421280.
  (S)-2-Aminobutanoate <=> gamma-L-Glutamyl-L-2-aminobutyrate. ATP + L-Glutamate + (S)-2-Aminobutanoate <=> ADP + Orthophosphate + gamma-L-Glutamyl-L-2-aminobutyrate (R10993, EC 6.3.2.2). Catalysed by glutamate---cysteine ligase catalytic subunit: gclc.
  1-Phosphatidyl-1D-myo-inositol 3,5-bisphosphate <=> 1-Phosphatidyl-1D-myo-inositol 3-phosphate. 1-Phosphatidyl-1D-myo-inositol 3,5-bisphosphate + H2O <=> 1-Phosphatidyl-1D-myo-inositol 3-phosphate + Orthophosphate (R12124, EC 3.1.3.-). Catalysed by phosphatidylinositol 3,5-bisphosphate 5-phosphatase: fig4a (140411028).

Other genes on the map
  uqcr10 (140408615): ubiquinol-cytochrome c reductase subunit 9 [K00419]
  140386485: H+/K+-exchanging ATPase subunit alpha [K01542; EC 7.2.2.19]
  140387408: heparosan-N-sulfate-glucuronate 5-epimerase [K01793; EC 5.1.3.17]
  140404051: F-type H+-transporting ATPase subunit f [K02130]
  atp5f1a (140409214): F-type H+-transporting ATPase subunit alpha [K02132]
  140389286: ATP synthase subunit beta, mitochondrial-like [K02133; EC 7.1.2.2]
  atp5f1d (140394901): F-type H+-transporting ATPase subunit delta [K02134]
  atp5f1e (140394853): F-type H+-transporting ATPase subunit epsilon [K02135]
  atp5f1c (140387844): F-type H+-transporting ATPase subunit gamma [K02136]
  atp6v1h (140385530): V-type H+-transporting ATPase subunit H [K02144]
  atp6v1ab (140391500): V-type H+-transporting ATPase subunit A [K02145; EC 7.1.2.2]
  140410310: V-type H+-transporting ATPase subunit A [K02145; EC 7.1.2.2]
  atp6v0d1 (140430706): V-type H+-transporting ATPase subunit d [K02146]
  140393227: V-type proton ATPase subunit B, brain isoform [K02147]
  atp6v1c1a (140385190): V-type H+-transporting ATPase subunit C [K02148]
  atp6v1d (140396528): V-type H+-transporting ATPase subunit D [K02149]
  140396577: V-type H+-transporting ATPase subunit E [K02150]
  atp6v1f (140387923): V-type H+-transporting ATPase subunit F [K02151]
  atp6v0e2 (140393307): V-type H+-transporting ATPase subunit e [K02153]
  atp6v0e1 (140426859): V-type H+-transporting ATPase subunit e [K02153]
  140404394: cytochrome c oxidase subunit 5a [K02264]
  ndst1b (140427158): heparan sulfate N-deacetylase/N-sulfotransferase NDST1 [K02576; EC 3.5.1.-, 2.8.2.8]
  atp6v0b (140426240): V-type H+-transporting ATPase 21kDa proteolipid subunit [K03661]
  ndufa8 (140399145): NADH dehydrogenase (ubiquinone) 1 alpha subcomplex subunit 8 [K03952]
  ndufb2 (140396276): NADH dehydrogenase (ubiquinone) 1 beta subcomplex subunit 2 [K03958]
  ndufb8 (140403652): NADH dehydrogenase (ubiquinone) 1 beta subcomplex subunit 8 [K03964]
  ndufb9 (140385164): NADH dehydrogenase (ubiquinone) 1 beta subcomplex subunit 9 [K03965]
  pigk (140426078): GPI-anchor transamidase subunit K [K05290]
  140407796: cytochrome c-like [K08738]
  ndufa13 (140395004): NADH dehydrogenase (ubiquinone) 1 alpha subcomplex subunit 13 [K11353]

Modules complete in this genome
  beta-Oxidation, acyl-CoA synthesis (M00086)
  Lactosylceramide biosynthesis (M00066)
  Glycosaminoglycan biosynthesis, heparan sulfate backbone (M00059)
  Creatine pathway (M00047)
  PRPP biosynthesis, ribose-5P => PRPP (M00005)
  Proline biosynthesis, glutamate => proline (M00015)
  Sphingosine biosynthesis (M00099)
  UDP-Glc biosynthesis, Glc => UDP-Glc (M00549)
  Betaine metabolism, animals, betaine => glycine (M00974)
  GDP-Man biosynthesis, Man => GDP-Man (M01015)
